AGORA2 Escherichia coli KTE31: Terpenoid backbone biosynthesis
Organism: Escherichia coli KTE31
15 reactions and 9 genes.

1. 1-deoxy-D-xylulose 5-phosphate synthase (DXPS), EC 4.1.3.37
   Glyceraldehyde 3-phosphate + H+ + Pyruvate => CO2 + 1-deoxy-D-xylulose 5-phosphate  (cytosol)
   Genes: 1169349.3.1039.peg

2. 1-deoxy-D-xylulose reductoisomerase, reversible (DXPRIr), EC 1.1.1.267
   1-deoxy-D-xylulose 5-phosphate + H+ + NADPH <=> 2-C-methyl-D-erythritol 4-phosphate + NADP+  (cytosol)
   Genes: WES_RS16985

3. 2-C-methyl-D-erythritol 4-phosphate cytidylyltransferase (MEPCT), EC 2.7.7.60
   2-C-methyl-D-erythritol 4-phosphate + CTP + H+ => 4-(cytidine 5-diphospho)-2-C-methyl-D-erythritol + Diphosphate  (cytosol)
   Genes: WES_RS04965

4. 4-(cytidine 5-diphospho)-2-C-methyl-D-erythritol kinase (CDPMEK), EC 2.7.1.148
   4-(cytidine 5-diphospho)-2-C-methyl-D-erythritol + ATP => 2-phospho-4-(cytidine 5-diphospho)-2-C-methyl-D-erythritol + ADP + H+  (cytosol)
   Genes: WES_RS09120

5. 2-C-methyl-D-erythritol 2,4-cyclodiphosphate synthase (MECDPS), EC 4.6.1.12
   2-phospho-4-(cytidine 5-diphospho)-2-C-methyl-D-erythritol => 2-C-methyl-D-erythritol 2,4-cyclodiphosphate + CMP  (cytosol)
   Genes: WES_RS04970

6. 2C-methyl-D-erythritol 2,4 cyclodiphosphate dehydratase (MECDPDH2), EC 1.17.7.1
   2-C-methyl-D-erythritol 2,4-cyclodiphosphate + NADH => 1-hydroxy-2-methyl-2-(E)-butenyl 4-diphosphate + H2O + NAD+  (cytosol)
   Genes: WES_RS05900

7. 1-hydroxy-2-methyl-2-(E)-butenyl 4-diphosphate reductase (dmpp) (DMPPS), EC 1.17.1.2
   1-hydroxy-2-methyl-2-(E)-butenyl 4-diphosphate + H+ + NADH => Dimethylallyl diphosphate + H2O + NAD+  (cytosol)
   Genes: WES_RS17680

8. 4-hydroxy-3-methylbut-2-enyl diphosphate reductase (NADP), reversible (DMPPS2r), EC 1.17.1.2
   1-hydroxy-2-methyl-2-(E)-butenyl 4-diphosphate + H+ + NADPH <=> Dimethylallyl diphosphate + H2O + NADP+  (cytosol)
   Genes: WES_RS17680

9. 1-hydroxy-2-methyl-2-(E)-butenyl 4-diphosphate reductase (ipdp) (IPDPS), EC 1.17.1.2
   1-hydroxy-2-methyl-2-(E)-butenyl 4-diphosphate + H+ + NADH => H2O + Isopentenyl diphosphate + NAD+  (cytosol)
   Genes: WES_RS17680

10. geranylgeranyltranstransferase (GGTT), EC 2.5.1.81
   2-trans,6-trans,10-trans-geranylgeranyl diphosphate(3-) + Isopentenyl diphosphate => all-trans-Pentaprenyl diphosphate + Diphosphate  (cytosol)
   Genes: WES_RS18275

11. trans-pentaprenyltranstransferase (PPTT), EC 2.5.1.90
   Isopentenyl diphosphate + all-trans-Pentaprenyl diphosphate => all-trans-Hexaprenyl diphosphate + Diphosphate  (cytosol)
   Genes: WES_RS18275

12. trans-hexaprenyltranstransferase (HEXTT), EC 2.5.1.30
   all-trans-Hexaprenyl diphosphate + Isopentenyl diphosphate => all-trans-Heptaprenyl diphosphate + Diphosphate  (cytosol)
   Genes: WES_RS18275

13. all-trans-Heptaprenyltransferase (HETT), EC 2.5.1.90
   all-trans-Heptaprenyl diphosphate + Isopentenyl diphosphate => all-trans-Octaprenyl diphosphate + Diphosphate  (cytosol)
   Genes: WES_RS18275

14. isopentenyl-diphosphateNAD(P)+ oxidoreductase (IPDPS2), EC 1.17.1.2
   1-hydroxy-2-methyl-2-(E)-butenyl 4-diphosphate + H+ + NADPH => H2O + Isopentenyl diphosphate + NADP+  (cytosol)
   Genes: WES_RS17680

15. solanesyl-diphosphate:4-hydroxybenzoate nonaprenyltransferase (SDPNPT)
   4-hydroxybenzoate + all-trans-Nonaprenyl diphosphate; solanesyl diphosphate <=> Nonaprenyl-4-hydroxybenzoate + Diphosphate  (cytosol)
   Genes: WES_RS01630